Glyoxylate and dicarboxylate metabolism in an organism or community that the file does not name
Subsystem of Model Exported from COBRA Toolbox (emilpaulitz/PCM), a genome-scale metabolic model of an organism or community that the file does not name. It holds 11 reactions and 4 genes.

reaction | equation | compartment | EC | gene rule | PMID
R01908: oxalyl-CoA carboxy-lyase (formyl-CoA-forming) | Oxalyl-CoA -> Formyl-CoA + CO2, carbon dioxide | chloroplast | - | - | -
R02765: methylmalonyl-CoA epimerase | (R)-Methylmalonyl-CoA -> (S)-Methylmalonyl-CoA | chloroplast | - | - | -
R00021_EXP_1: L-glutamate:ferredoxin oxidoreductase (transaminating) | alpha-Ketoglutarate, 2-Oxoglutarate + Glutamine + 2 H+, proton + 2 Reduced ferredoxin -> 2 Glutamate + 2 Oxidized ferredoxin | chloroplast | 1.4.7.1 | ATws_4_2G39800 | -
R00021_EXP_2: L-glutamate:ferredoxin oxidoreductase (transaminating) | alpha-Ketoglutarate, 2-Oxoglutarate + Glutamine + 2 H+, proton + 2 Reduced ferredoxin -> 2 Glutamate + 2 Oxidized ferredoxin | chloroplast | 1.4.7.1 | ATws_4_5G13010 | -
R00021_EXP_3: L-glutamate:ferredoxin oxidoreductase (transaminating) | alpha-Ketoglutarate, 2-Oxoglutarate + Glutamine + 2 H+, proton + 2 Reduced ferredoxin -> 2 Glutamate + 2 Oxidized ferredoxin | chloroplast | 1.4.7.1 | ATws_4_5G52030 | -
R00351: acetyl-CoA:oxaloacetate C-acetyltransferase (thioester-hydrolysing) | H2O, water + [FA0705] CoA 2:0 [Acetyl coenzyme A] + Oxaloacetate -> H+, proton + Citrate + Coenzyme A | chloroplast | 2.3.3.1, 2.3.3.3, 2.3.3.5, 2.3.3.16 | - | -
R01325: citrate hydro-lyase (cis-aconitate-forming) | Citrate -> H2O, water + cis-Aconitate | chloroplast | 4.2.1.3 | ATws_4_2G13810 | -
R00944: 10-formyltetrahydrofolate amidohydrolase | H2O, water + 10-Formyltetrahydrofolate -> Formate + H+, proton + 5,6,7,8-Tetrahydrofolate | chloroplast | - | - | -
R01325_REV: citrate hydro-lyase (cis-aconitate-forming) (reversible) | H2O, water + cis-Aconitate -> Citrate | chloroplast | 4.2.1.3 | ATws_4_2G13810 | -
R01900_REV: isocitrate hydro-lyase (cis-aconitate-forming) (reversible) | H2O, water + cis-Aconitate -> Isocitrate | chloroplast | 4.2.1.3 | ATws_4_2G13810 | -
R01900: isocitrate hydro-lyase (cis-aconitate-forming) | Isocitrate -> H2O, water + cis-Aconitate | chloroplast | 4.2.1.3 | ATws_4_2G13810 | -